# 2-Oxocarboxylic acid metabolism - Rossellomorea sedimentorum
KEGG pathway rsj01210
Organism: Rossellomorea sedimentorum (Prokaryotes > Bacteria > Bacilli > Rossellomorea)
The steps and any description are KEGG's general ones. This genome's genes are matched to them by orthology.
Only part of this genome's gene assignments is listed here.
Class: Pathway map

[Citrate cycle, first carbon oxidation, oxaloacetate => 2-oxoglutarate (module M00010, complete in this genome)]
Step 1: Oxaloacetate + Acetyl-CoA => Citrate. Citrate + CoA <=> Acetyl-CoA + H2O + Oxaloacetate (R00351, EC 2.3.3.5). Catalysed by 2-methylcitrate synthase: citZ (V1502_15915).
Step 2: Citrate => Isocitrate. Citrate <=> cis-Aconitate + H2O (R01325, EC 4.2.1.3). Catalysed by aconitate hydratase A / 2-methylisocitrate dehydratase: acnA (V1502_09040). Then: Isocitrate <=> cis-Aconitate + H2O (R01900, EC 4.2.1.3). Catalysed by aconitate hydratase A / 2-methylisocitrate dehydratase: acnA. Alternatively: Citrate <=> Isocitrate (R01324, EC 4.2.1.3). Catalysed by aconitate hydratase A / 2-methylisocitrate dehydratase: acnA.
Step 3: Isocitrate => 2-Oxoglutarate. Isocitrate + NADP+ <=> Oxalosuccinate + NADPH + H+ (R01899, EC 1.1.1.42). Catalysed by isocitrate dehydrogenase: icd (V1502_15910). Then: Oxalosuccinate <=> 2-Oxoglutarate + CO2 (R00268, EC 1.1.1.42). Catalysed by isocitrate dehydrogenase: icd. Alternatively: Isocitrate + NADP+ <=> 2-Oxoglutarate + CO2 + NADPH + H+ (R00267, EC 1.1.1.42). Catalysed by isocitrate dehydrogenase: icd.

[Further reactions]
  (R)-2-Methylmalate => 2-Methylmaleate. (R)-2-Methylmalate <=> 2-Methylmaleate + H2O (R03896, EC 4.2.1.35). Catalysed by 3-isopropylmalate/(R)-2-methylmalate dehydratase large subunit: leuC (V1502_18650); 3-isopropylmalate/(R)-2-methylmalate dehydratase small subunit: leuD (V1502_18645).
  2-Methylmaleate => D-erythro-3-Methylmalate. 2-Methylmaleate + H2O <=> D-erythro-3-Methylmalate (R03898, EC 4.2.1.35). Catalysed by 3-isopropylmalate/(R)-2-methylmalate dehydratase large subunit: leuC; 3-isopropylmalate/(R)-2-methylmalate dehydratase small subunit: leuD.
  alpha-Isopropylmalate => 2-Isopropylmaleate. alpha-Isopropylmalate <=> 2-Isopropylmaleate + H2O (R03968, EC 4.2.1.33). Catalysed by 3-isopropylmalate/(R)-2-methylmalate dehydratase large subunit: leuC; 3-isopropylmalate/(R)-2-methylmalate dehydratase small subunit: leuD.
  2-Isopropylmaleate => (2R,3S)-3-Isopropylmalate. (2R,3S)-3-Isopropylmalate <=> 2-Isopropylmaleate + H2O (R04001, EC 4.2.1.33). Catalysed by 3-isopropylmalate/(R)-2-methylmalate dehydratase large subunit: leuC; 3-isopropylmalate/(R)-2-methylmalate dehydratase small subunit: leuD.
  4-Phospho-L-aspartate => L-Aspartate 4-semialdehyde. L-Aspartate 4-semialdehyde + Orthophosphate + NADP+ <=> 4-Phospho-L-aspartate + NADPH + H+ (R02291, EC 1.2.1.11). Catalysed by aspartate-semialdehyde dehydrogenase: asd (V1502_07560).
  Links 2-Oxoglutarate + L-Phenylalanine and L-Glutamate + Phenylpyruvate. L-Phenylalanine + 2-Oxoglutarate <=> Phenylpyruvate + L-Glutamate (R00694, EC 2.6.1.1). Catalysed by aspartate aminotransferase: V1502_13420.
  Links 2-Oxoglutarate + L-Tyrosine and L-Glutamate + 3-(4-Hydroxyphenyl)pyruvate. L-Tyrosine + 2-Oxoglutarate <=> 3-(4-Hydroxyphenyl)pyruvate + L-Glutamate (R00734, EC 2.6.1.1). Catalysed by aspartate aminotransferase: V1502_13420.
  2-Oxoglutarate => Succinyl-CoA. 2-Oxoglutarate + CoA + NAD+ <=> Succinyl-CoA + CO2 + NADH + H+ (R08549, EC 1.2.1.105). Catalysed by dihydrolipoyl dehydrogenase: V1502_03850; 2-oxoglutarate dehydrogenase E2 component (dihydrolipoamide succinyltransferase): odhB (V1502_12440).
  2-Oxoadipate => Glutaryl-CoA. 2-Oxoadipate + CoA + NAD+ <=> Glutaryl-CoA + CO2 + NADH + H+ (R01933, EC 1.2.1.-). Catalysed by dihydrolipoyl dehydrogenase: V1502_03850; 2-oxoglutarate dehydrogenase E2 component (dihydrolipoamide succinyltransferase): odhB.
  Pyruvate => Acetyl-CoA. Pyruvate + CoA + NAD+ <=> Acetyl-CoA + CO2 + NADH + H+ (R00209, EC 1.2.1.104). Catalysed by pyruvate dehydrogenase E1 component subunit alpha: pdhA (V1502_03835), pdhA (V1502_06470); dihydrolipoyl dehydrogenase: V1502_03850.
  3-Methyl-2-oxobutanoic acid => 2-Methylpropanoyl-CoA. 3-Methyl-2-oxobutanoic acid + CoA + NAD+ <=> 2-Methylpropanoyl-CoA + CO2 + NADH + H+ (R01210, EC 1.2.1.25). Catalysed by dihydrolipoyl dehydrogenase: V1502_03850.
  (S)-3-Methyl-2-oxopentanoic acid => (S)-2-Methylbutanoyl-CoA. (S)-3-Methyl-2-oxopentanoic acid + CoA + NAD+ <=> (S)-2-Methylbutanoyl-CoA + CO2 + NADH + H+ (R03171, EC 1.2.1.25). Catalysed by dihydrolipoyl dehydrogenase: V1502_03850.
  Oxaloacetate <=> L-Aspartate. L-Aspartate + 2-Oxoglutarate <=> Oxaloacetate + L-Glutamate (R00355, EC 2.6.1.1). Catalysed by aspartate aminotransferase: V1502_13420.
  alpha-Isopropylmalate => (2R,3S)-3-Isopropylmalate. (2R,3S)-3-Isopropylmalate <=> alpha-Isopropylmalate (R10170, EC 4.2.1.33). Catalysed by 3-isopropylmalate/(R)-2-methylmalate dehydratase large subunit: leuC; 3-isopropylmalate/(R)-2-methylmalate dehydratase small subunit: leuD.
  4-Methyl-2-oxopentanoate => 3-Methylbutanoyl-CoA. 4-Methyl-2-oxopentanoate + CoA + NAD+ <=> 3-Methylbutanoyl-CoA + CO2 + NADH + H+ (R01651, EC 1.2.1.25). Catalysed by dihydrolipoyl dehydrogenase: V1502_03850.
  2-(2'-Methylthio)ethylmalic acid <=> 3-(2'-Methylthio)ethylmalic acid (R08620, EC 4.2.1.170). Catalysed by 3-isopropylmalate/(R)-2-methylmalate dehydratase large subunit: leuC.
  2-(3'-Methylthio)propylmalic acid <=> 3-(3'-Methylthio)propylmalic acid (R08624, EC 4.2.1.170). Catalysed by 3-isopropylmalate/(R)-2-methylmalate dehydratase large subunit: leuC.
  2-(4'-Methylthio)butylmalic acid <=> 3-(4'-Methylthio)butylmalic acid (R08628, EC 4.2.1.170). Catalysed by 3-isopropylmalate/(R)-2-methylmalate dehydratase large subunit: leuC.
  2-(5'-Methylthio)pentylmalic acid <=> 3-(5'-Methylthio)pentylmalic acid (R08634, EC 4.2.1.170). Catalysed by 3-isopropylmalate/(R)-2-methylmalate dehydratase large subunit: leuC.
  2-(6'-Methylthio)hexylmalic acid <=> 3-(6'-Methylthio)hexylmalic acid (R08641, EC 4.2.1.170). Catalysed by 3-isopropylmalate/(R)-2-methylmalate dehydratase large subunit: leuC.
  2-(7'-Methylthio)heptylmalic acid <=> 3-(7'-Methylthio)heptylmalic acid (R08645, EC 4.2.1.170). Catalysed by 3-isopropylmalate/(R)-2-methylmalate dehydratase large subunit: leuC.

[Modules complete in this genome]
  Citrate cycle, first carbon oxidation, oxaloacetate => 2-oxoglutarate (M00010)
  Citrate cycle, second carbon oxidation, 2-oxoglutarate => oxaloacetate (M00011)
